cob(II)yrinate a,c-diamide biosynthesis I (early cobalt insertion) in an organism or community that the file does not name
Subsystem of 180_genome (pavan-kumar-s/community_modelling), a genome-scale metabolic model of an organism or community that the file does not name. It holds 5 reactions and 3 genes.

1. S-Adenosyl-L-methionine:uroporphyrin-III C-methyltransferase, EC 2.1.1.107
   2 S-Adenosyl-L-methionine + UroporphyrinogenIII <-> H+ + 2 S-Adenosyl-homocysteine + Precorrin 2  (cytosol)
   Genes: NODE_1_594632_593163

2. S-adenosyl-L-methionine:uroporphyrinogen-III C-methyltransferase, EC 2.1.1.107
   S-Adenosyl-L-methionine + UroporphyrinogenIII <-> H+ + S-Adenosyl-homocysteine + Precorrin 1  (cytosol)
   Genes: NODE_1_594632_593163

3. S-adenosyl-L-methionine:precorrin-1 C-methyltransferase, EC 2.1.1.107
   S-Adenosyl-L-methionine + Precorrin 1 <-> S-Adenosyl-homocysteine + Precorrin 2  (cytosol)
   Genes: NODE_1_594632_593163

4. S-adenosyl-L-methionine:cobalt-precorrin-5B (C1)-methyltransferase, EC 2.1.1.195
   S-Adenosyl-L-methionine + Cobalt-precorrin 5B <-> S-Adenosyl-homocysteine + Cobalt-precorrin 6  (cytosol)
   Genes: NODE_1_425672_426805

5. cobyrinate:L-glutamine amido-ligase (ADP-forming), EC 6.3.5.11
   2 H2O + 2 ATP + 2 L-Glutamine + Cobyrinate -> 2 Phosphate + 2 H+ + 2 ADP + 2 L-Glutamate + Cob(II)yrinate diamide  (cytosol)
   Genes: NODE_1_432034_433389

Genes: NODE_1_594632_593163, NODE_1_432034_433389, NODE_1_425672_426805